One subsystem of C_acetobutylicum (DriesClose/Validation-PaRMMoSaHN), a genome-scale metabolic model of an organism or community that the file does not name: 3 reactions and 1 gene.

reaction | equation | compartment | EC | gene rule | PMID
hydrogen-peroxide:hydrogen-peroxide oxidoreductase | 2 H2O2 → 2 H2O + O2 | cytosol | 1.11.1.6, 1.11.1.21 | BCPNCO_14335 | -
methanol:hydrogen-peroxide oxidoreductase | H2O2 + Methanol → 2 H2O + Formaldehyde | cytosol | 1.11.1.6, 1.11.1.21 | BCPNCO_14335 | -
Hydorogen-peroxide:hydrogen-peroxide oxidoreductase | 4 O2 + 2 3-Hydroxyanthranilate → 2 H+ + 2 H2O2 + Cinnavalininate + 2 O2- | cytosol | 1.11.1.6, 1.11.1.21 | BCPNCO_14335 | -

Subsystem: methanol oxidation to formaldehyde IV